De Novo Triacylglycerol Biosynthesis TG(18:3(9Z,12Z,15Z)/18:3(6Z,9Z,12Z)/22:6(4Z,7Z,10Z,13Z,16Z,19Z)) (PW175880)

Organism: Rattus norvegicus
Category: Metabolic
Propagated by homology from PW026588

Summary
A triglyceride (TG, triacylglycerol, TAG, or triacylglyceride) is an ester derived from glycerol and three fatty acids. Triglycerides are the main constituents of body fat in humans and other animals, as well as vegetable fat. They are also present in the blood to enable the bidirectional transference of adipose fat and blood glucose from the liver, and are a major component of human skin oils. (Wikipedia) De novo biosynthesis of triglycerides is also known as the phosphatidic acid pathway, and it is mainly associated with the liver and adipose tissue. All membrane-localized enzymes are coloured dark green in the image. First, dihydroxyacetone phosphate (or glycerone phosphate) from glycolysis is used by the cytosolic enzyme glycerol-3-phosphate dehydrogenase [NAD(+)] to synthesize sn-glycerol 3-phosphate. Second, the mitochondrial outer membrane enzyme glycerol-3-phosphate acyltransferase esterifies an acyl-group to the sn-1 position of sn-glycerol 3-phosphate to form 1-acyl-sn-glycerol 3-phosphate (lysophosphatidic acid or LPA). The next three steps are localized to the endoplasmic reticulum membrane. The enzyme 1-acyl-sn-glycerol-3-phosphate acyltransferase converts LPA into phosphatidic acid (1,2-diacyl-sn-glycerol 3-phosphate) by esterifying an acyl-group to the sn-2 position of the glycerol backbone. Next, magnesium-dependent phosphatidate phosphatase catalyzes the conversion of phosphatidic acid into diacylglycerol. Last, the enzyme diacylglycerol O-acyltransferase synthesizes triacylglycerol from diacylglycerol and a fatty acyl-CoA.

Reactions among these elements
1. Dihydroxyacetone phosphate + NADH => Glycerol 3-phosphate + NAD; catalysed by Glycerol-3-phosphate dehydrogenase [NAD(+)], cytoplasmic
2. α-Linolenoyl-CoA + Glycerol 3-phosphate => Coenzyme A + LysoPA(18:3(9Z,12Z,15Z)/0:0); catalysed by Glycerol-3-phosphate acyltransferase (Gpat2)
3. LysoPA(18:3(9Z,12Z,15Z)/0:0) + γ-Linolenoyl-CoA => Coenzyme A + PA(18:3(9Z,12Z,15Z)/18:3(6Z,9Z,12Z)); catalysed by 1-Acyl-sn-glycerol-3-phosphate acyltransferase
4. PA(18:3(9Z,12Z,15Z)/18:3(6Z,9Z,12Z)) + Water => DG(18:3(9Z,12Z,15Z)/18:3(6Z,9Z,12Z)/0:0) + Phosphate; catalysed by Phosphatidate phosphatase
5. DG(18:3(9Z,12Z,15Z)/18:3(6Z,9Z,12Z)/0:0) + Docosahexaenoyl-CoA => TG(18:3(9Z,12Z,15Z)/18:3(6Z,9Z,12Z)/22:6(4Z,7Z,10Z,13Z,16Z,19Z)) + Coenzyme A; catalysed by Diacylglycerol O-acyltransferase

Proteins
Glycerol-3-phosphate dehydrogenase [NAD(+)], cytoplasmic (Gpd1, Q5I0F4)

Metabolites
Coenzyme A; DG(18:3(9Z,12Z,15Z)/18:3(6Z,9Z,12Z)/0:0); Dihydroxyacetone phosphate; Docosahexaenoyl-CoA; Glycerol 3-phosphate; Hydrogen Ion; LysoPA(18:3(9Z,12Z,15Z)/0:0); NAD; NADH; PA(18:3(9Z,12Z,15Z)/18:3(6Z,9Z,12Z)); Phosphate; TG(18:3(9Z,12Z,15Z)/18:3(6Z,9Z,12Z)/22:6(4Z,7Z,10Z,13Z,16Z,19Z)); Water; α-Linolenoyl-CoA; γ-Linolenoyl-CoA